Pyrimidine metabolism in Desulfotomaculum acetoxidans (strain ATCC 49208 / DSM 771 / VKM B-1644)
Subsystem of Path2Models BMID000000140667, a genome-scale metabolic model of Desulfotomaculum acetoxidans (strain ATCC 49208 / DSM 771 / VKM B-1644). It holds 79 reactions and 71 genes.
The model assigns no subsystems; reactions are grouped by the KEGG pathway of their KEGG reaction, so a group may be only a fragment of its pathway. Arrows are two-way because the pipeline did not curate directions.

- UDP + ADP ⇌ ATP + UMP(2-) in the intracellular. ATP:UMP phosphotransferase (EC 2.7.4.14, 2.7.4.22, 2.7.4.25, 2.7.4.4), encoded by Dtox_3211 or Dtox_2100 or MetaCyc_GHUF_2163_MONOMER or MetaCyc_GHUF_3286_MONOMER. KEGG R00158.
- uracil + 5-phosphoribosyl diphosphate ⇌ diphosphate(3-) + UMP(2-) in the intracellular. UMP:diphosphate phospho-alpha-D-ribosyltransferase (EC 2.4.2.9), encoded by Dtox_2356 or Dtox_3527 or MetaCyc_GHUF_2421_MONOMER or MetaCyc_GHUF_3603_MONOMER. KEGG R00966.
- orotate + 5-phosphoribosyl diphosphate ⇌ diphosphate(3-) + orotidine 5'-phosphate(3-) in the intracellular. Orotidine-5'-phosphate:diphosphate phospho-alpha-D-ribosyl-transferase (EC 2.4.2.10), encoded by Dtox_2348 or MetaCyc_GHUF_2413_MONOMER. KEGG R01870.
- H(+) + orotidine 5'-phosphate(3-) ⇌ CO(2) + UMP(2-) in the intracellular. orotidine-5'-phosphate carboxy-lyase (UMP-forming) (EC 4.1.1.23), encoded by Dtox_2349 or MetaCyc_GHUF_2414_MONOMER. KEGG R00965.
- 2 H(+) + H2O + N-carbamoyl-beta-alaninate ⇌ CO(2) + beta-alanine zwitterion + NH4(+) in the intracellular. N-Carbamoyl-beta-alanine amidohydrolase (EC 3.5.1.6), encoded by MetaCyc_GHUF_1855_MONOMER. KEGG R00905.
- 2 H(+) + CTP(3-) + ADP + phosphate ⇌ UTP (3-) + NH4(+) + ATP in the intracellular. UTP:ammonia ligase (ADP-forming) (EC 6.3.4.2), encoded by Dtox_0054. KEGG R00571.
- H(+) + H2O + cytidine ⇌ NH4(+) + uridine in the intracellular. Cytidine aminohydrolase (EC 3.5.4.5), encoded by Dtox_3067 or MetaCyc_GHUF_3142_MONOMER. KEGG R01878.
- H(+) + H2O + dCMP(2-) ⇌ NH4(+) + dUMP in the intracellular. dCMP aminohydrolase (EC 3.5.4.12, 3.5.4.14), encoded by Dtox_4176 or MetaCyc_GHUF_4400_MONOMER. KEGG R01663.
- H(+) + (6R)-5,10-methylenetetrahydrofolate + dUMP + NADPH ⇌ dTMP + NADP(+) + (6S)-5,6,7,8-tetrahydrofolate in the intracellular. 5,10-methylenetetrahydrofolate,NADPH:dUMP C-methyltransferase (EC 2.1.1.148), encoded by Dtox_1882 or Dtox_3898 or MetaCyc_GHUF_1942_MONOMER or MetaCyc_GHUF_3993_MONOMER. KEGG R06613.
- (6R)-5,10-methylenetetrahydrofolate + dUMP ⇌ dTMP + dihydrofolate(2-) in the intracellular. 5,10-Methylenetetrahydrofolate:dUMP C-methyltransferase (EC 2.1.1.45), encoded by Dtox_0188 or MetaCyc_GHUF_193_MONOMER. KEGG R02101.
- dTDP + ADP ⇌ dTMP + ATP in the intracellular. ATP:dTMP phosphotransferase (EC 2.7.4.12, 2.7.4.9), encoded by Dtox_0100 or MetaCyc_GHUF_104_MONOMER. KEGG R02094.
- H2O + dTMP ⇌ thymidine + phosphate in the intracellular. Thymidylate 5'-phosphohydrolase (EC 3.1.3.35, 3.1.3.5), encoded by Dtox_1365. KEGG R01569.
- H(+) + dTMP + ADP ⇌ ATP + thymidine in the intracellular. ATP:thymidine 5'-phosphotransferase (EC 2.7.1.21), no gene assigned. KEGG R01567.
- thymidine + phosphate ⇌ thymine + 2-deoxy-alpha-D-ribose 1-phosphate(2-) in the intracellular. thymidine:phosphate deoxy-alpha-D-ribosyltransferase (EC 2.4.2.2, 2.4.2.4), encoded by MetaCyc_GHUF_2117_MONOMER. KEGG R01570.
- 2'-deoxyuridine + phosphate ⇌ uracil + 2-deoxy-alpha-D-ribose 1-phosphate(2-) in the intracellular. deoxyuridine:orthophosphate 2-deoxy-D-ribosyltransferase (EC 2.4.2.1, 2.4.2.2, 2.4.2.23, 2.4.2.4), encoded by MetaCyc_GHUF_2117_MONOMER. KEGG R02484.
- H(+) + H2O + cytosine ⇌ NH4(+) + uracil in the intracellular. Cytosine aminohydrolase (EC 3.5.4.1), no gene assigned. KEGG R00974.
- H(+) + H2O + 2'-deoxycytidine ⇌ NH4(+) + 2'-deoxyuridine in the intracellular. Deoxycytidine aminohydrolase (EC 3.5.4.14, 3.5.4.5), encoded by Dtox_3067. KEGG R02485.
- H(+) + H2O + dCTP(3-) ⇌ NH4(+) + dUTP(3-) in the intracellular. dCTP aminohydrolase (EC 3.5.4.13, 3.5.4.14), encoded by MetaCyc_GHUF_3251_MONOMER. KEGG R02325.
- 2 H(+) + dUDP + UMP(2-) ⇌ uridine + dUTP(3-) in the intracellular. dUTP:uridine 5'-phosphotransferase (EC 2.7.1.48), encoded by Dtox_3162. KEGG R02332.
- 2 H(+) + CMP + dUDP ⇌ cytidine + dUTP(3-) in the intracellular. dUTP:cytidine 5'-phosphotransferase (EC 2.7.1.48), encoded by Dtox_3162. KEGG R02372.
- H(+) + CMP + ADP ⇌ ATP + cytidine in the intracellular. ATP:cytidine 5'-phosphotransferase (EC 2.7.1.-, 2.7.1.48, 2.7.1.76), encoded by Dtox_3162. KEGG R00513.
- 2 H(+) + UDP + CMP ⇌ UTP (3-) + cytidine in the intracellular. UTP:cytidine 5'-phosphotransferase (EC 2.7.1.48), encoded by Dtox_3162. KEGG R00516.
- H(+) + cytidine + GTP ⇌ H(+) + GDP(2-) + CMP in the intracellular. GTP:cytidine 5'-phosphotransferase (EC 2.7.1.-, 2.7.1.48), encoded by Dtox_3162. KEGG R00517.
- H(+) + uridine + GTP ⇌ H(+) + GDP(2-) + UMP(2-) in the intracellular. GTP:uridine 5'-phosphotransferase (EC 2.7.1.48), encoded by Dtox_3162 or MetaCyc_GHUF_3237_MONOMER. KEGG R00968.
- H(+) + ADP + UMP(2-) ⇌ uridine + ATP in the intracellular. ATP:uridine 5'-phosphotransferase (EC 2.7.1.48), encoded by Dtox_3162 or MetaCyc_GHUF_3237_MONOMER. KEGG R00964.
- 2 H(+) + UDP + UMP(2-) ⇌ UTP (3-) + uridine in the intracellular. UTP:uridine 5'-phosphotransferase (EC 2.7.1.48), encoded by Dtox_3162. KEGG R00967.
- 2 H(+) + UMP(2-) + IDP ⇌ uridine + ITP(3-) in the intracellular. ITP:uridine 5'-phosphotransferase (EC 2.7.1.48), encoded by Dtox_3162. KEGG R00970.
- 2 H(+) + CMP + IDP ⇌ cytidine + ITP(3-) in the intracellular. ITP:cytidine 5'-phosphotransferase (EC 2.7.1.48), encoded by Dtox_3162. KEGG R00962.
- H(+) + CMP + dADP ⇌ dATP + cytidine in the intracellular. dATP:cytidine 5'-phosphotransferase (EC 2.7.1.48), encoded by Dtox_3162. KEGG R01548.
- 2 H(+) + CMP + dGDP ⇌ cytidine + dGTP(3-) in the intracellular. dGTP:cytidine 5'-phosphotransferase (EC 2.7.1.48), encoded by Dtox_3162. KEGG R02091.
- 2 H(+) + dTDP + CMP ⇌ cytidine + dTTP(3-) in the intracellular. dTTP:cytidine 5'-phosphotransferase (EC 2.7.1.48), encoded by Dtox_3162. KEGG R02096.
- 2 H(+) + CMP + dCDP ⇌ cytidine + dCTP(3-) in the intracellular. dCTP:cytidine 5'-phosphotransferase (EC 2.7.1.48), encoded by Dtox_3162. KEGG R02371.
- H2O + CMP ⇌ cytidine + phosphate in the intracellular. Cytidine-5'-monophosphate phosphohydrolase (EC 3.1.3.1, 3.1.3.2, 3.1.3.5), encoded by Dtox_1365. KEGG R00511.
- cytidine + phosphate ⇌ alpha-D-ribose 1-phosphate(2-) + cytosine in the intracellular. Cytidine:orthophosphate alpha-D-ribosyltransferase (EC 2.4.2.2), encoded by Dtox_2054. KEGG R02296.
- H2O + cytidine ⇌ beta-D-ribose + cytosine in the intracellular. Cytidine ribohydrolase (EC 3.2.2.1, 3.2.2.3, 3.2.2.8), encoded by Dtox_2054. KEGG R02137.
- uridine + phosphate ⇌ uracil + alpha-D-ribose 1-phosphate(2-) in the intracellular. Uridine:phosphate alpha-D-ribosyltransferase (EC 2.4.2.2, 2.4.2.3), encoded by MetaCyc_GHUF_2117_MONOMER. KEGG R01876.
- H(+) + uracil + NADPH ⇌ NADP(+) + 5,6-dihydrouracil in the intracellular. 5,6-Dihydrouracil:NADP+ oxidoreductase (EC 1.3.1.1, 1.3.1.2), no gene assigned. KEGG R00978.
- H2O + 5,6-dihydrouracil ⇌ H(+) + N-carbamoyl-beta-alaninate in the intracellular. 5,6-Dihydrouracil amidohydrolase (EC 3.5.2.2), encoded by MetaCyc_GHUF_2189_MONOMER. KEGG R02269.
- H(+) + thioredoxin disulfide + NADPH ⇌ thioredoxin + NADP(+) in the intracellular. NADPH:oxidized-thioredoxin oxidoreductase (EC 1.6.4.5, 1.8.1.9), encoded by Dtox_1216 or Dtox_1340 or MetaCyc_GHUF_1370_MONOMER. KEGG R02016.
- H(+) + thymine + NADPH ⇌ NADP(+) + 5,6-dihydrothymine in the intracellular. 5,6-Dihydrothymine:NADP+ oxidoreductase (EC 1.3.1.2), encoded by MetaCyc_GHUF_2415_MONOMER. KEGG R01415.
- H2O + 5,6-dihydrothymine ⇌ H(+) + 3-ureido-isobutyrate in the intracellular. 5,6-Dihydrothymine amidohydrolase (EC 3.5.2.2), encoded by MetaCyc_GHUF_2189_MONOMER. KEGG R03055.
- thioredoxin disulfide + H2O + dUTP(3-) ⇌ UTP (3-) + thioredoxin in the intracellular. 2'-Deoxyuridine 5'-triphosphate:oxydized-thioredoxin 2'-oxidoreductase (EC 1.17.4.2), encoded by Dtox_1071 or Dtox_1878 or Dtox_3904. KEGG R02023.
- thioredoxin + CTP(3-) ⇌ thioredoxin disulfide + H2O + dCTP(3-) in the intracellular. 2'-Deoxyuridine 5'-triphosphate:oxydized-thioredoxin 2'-oxidoreductase (EC 1.17.4.2), encoded by Dtox_1071 or Dtox_1878 or Dtox_3904. KEGG R02022.
- 2 H(+) + dCDP + UMP(2-) ⇌ uridine + dCTP(3-) in the intracellular. dCTP:uridine 5'-phosphotransferase (EC 2.7.1.48), encoded by Dtox_3162. KEGG R02327.
- H(+) + ATP + dCDP ⇌ dCTP(3-) + ADP in the intracellular. ATP:dCDP phosphotransferase (EC 2.7.4.6), encoded by Dtox_0230 or MetaCyc_GHUF_235_MONOMER. KEGG R02326.
- diphosphate(3-) + DNA ⇌ dCTP(3-) + DNA in the intracellular. Deoxycytidine triphosphate:DNA deoxynucleotidyltransferase (DNA-directed) (EC 2.7.7.7), encoded by Dtox_0002 or Dtox_0092 or Dtox_0101 or Dtox_0809 or Dtox_2415 or Dtox_3265. KEGG R00377.
- diphosphate(3-) + DNA ⇌ dTTP(3-) + DNA in the intracellular. deoxythymidine triphosphate:DNA deoxynucleotidyltransferase (DNA-directed) (EC 2.7.7.7), encoded by Dtox_0002 or Dtox_0092 or Dtox_0101 or Dtox_0809 or Dtox_2415 or Dtox_3265. KEGG R00378.
- 2 H(+) + dTDP + UMP(2-) ⇌ uridine + dTTP(3-) in the intracellular. dTTP:uridine 5'-phosphotransferase (EC 2.7.1.48), encoded by Dtox_3162. KEGG R02097.
- H(+) + dTDP + ATP ⇌ dTTP(3-) + ADP in the intracellular. ATP:dTDP phosphotransferase (EC 2.7.4.6), encoded by Dtox_0230 or MetaCyc_GHUF_235_MONOMER. KEGG R02093.
- H(+) + dADP + UMP(2-) ⇌ dATP + uridine in the intracellular. dATP:uridine 5'-phosphotransferase (EC 2.7.1.48), encoded by Dtox_3162. KEGG R01549.
- 2 H(+) + dGDP + UMP(2-) ⇌ uridine + dGTP(3-) in the intracellular. dGTP:uridine 5'-phosphotransferase (EC 2.7.1.48), encoded by Dtox_3162. KEGG R01880.
- H2O + UMP(2-) ⇌ uridine + phosphate in the intracellular. Uridine 5'-monophosphate phosphohydrolase (EC 3.1.3.1, 3.1.3.2, 3.1.3.25, 3.1.3.31, 3.1.3.5, 3.1.4.16), encoded by Dtox_1365. KEGG R00963.
- thioredoxin + CDP ⇌ thioredoxin disulfide + H2O + dCDP in the intracellular. 2'-Deoxycytidine diphosphate:oxidized-thioredoxin 2'-oxidoreductase (EC 1.17.4.1), no gene assigned. KEGG R02024.
- dCDP + ADP ⇌ dCMP(2-) + ATP in the intracellular. ATP:dCMP phosphotransferase (EC 2.7.4.14, 2.7.4.25, 2.7.4.-), encoded by Dtox_2100 or MetaCyc_GHUF_2163_MONOMER. KEGG R01665.
- H2O + dCMP(2-) ⇌ 2'-deoxycytidine + phosphate in the intracellular. 2'-Deoxycytidine 5'-monophosphate phosphohydrolase (EC 3.1.3.-, 3.1.3.5), encoded by Dtox_1365. KEGG R01664.
- H2O + dCDP ⇌ H(+) + dCMP(2-) + phosphate in the intracellular. dCDP nucleotidohydrolase (EC 3.6.1.12, 3.6.1.15, 3.6.1.19, 3.6.1.6, 3.6.1.9), encoded by Dtox_2100. KEGG R01667.
- thioredoxin + UDP ⇌ thioredoxin disulfide + H2O + dUDP in the intracellular. 2'-Deoxyuridine 5'-diphosphate:oxidized-thioredoxin 2'-oxidoreductase (EC 1.17.4.1), no gene assigned. KEGG R02018.
- H(+) + ATP + dUDP ⇌ dUTP(3-) + ADP in the intracellular. ATP:dUDP phosphotransferase (EC 2.7.4.6), encoded by Dtox_0230. KEGG R02331.
- H2O + dUTP(3-) ⇌ H(+) + diphosphate(3-) + dUMP in the intracellular. dUTP nucleotidohydrolase (EC 3.6.1.19, 3.6.1.23), encoded by Dtox_1879 or Dtox_3176 or Dtox_3903 or Dtox_3621 or MetaCyc_GHUF_3251_MONOMER or MetaCyc_GHUF_1939_MONOMER or MetaCyc_GHUF_3998_MONOMER. KEGG R02100.
- dUDP + ADP ⇌ dUMP + ATP in the intracellular. ATP:dUMP phosphotransferase (EC 2.7.4.14, 2.7.4.22, 2.7.4.25, 2.7.4.4, 2.7.4.9, 2.7.4.-), encoded by Dtox_0100. KEGG R02098.
- diphosphate(3-) + A 3'-phosphopolynucleotide ⇌ UTP (3-) + A 3'-phosphopolynucleotide in the intracellular. UTP:RNA uridylyltransferase (EC 2.7.7.48, 2.7.7.52, 2.7.7.6), encoded by Dtox_0278 or Dtox_0279 or Dtox_0314 or Dtox_2317. KEGG R00443.
- UDP + A 3'-phosphopolynucleotide ⇌ A 3'-phosphopolynucleotide + phosphate in the intracellular. polyribonucleotide:phosphate uridylyltransferase (EC 2.7.7.8), encoded by Dtox_3180. KEGG R00438.
- A 3'-phosphopolynucleotide + CTP(3-) ⇌ diphosphate(3-) + A 3'-phosphopolynucleotide in the intracellular. CTP:RNA cytidylyltransferase (DNA-directed) (EC 2.7.7.48, 2.7.7.6), encoded by Dtox_0278 or Dtox_0279 or Dtox_0314 or Dtox_2317. KEGG R00442.
- CDP + A 3'-phosphopolynucleotide ⇌ A 3'-phosphopolynucleotide + phosphate in the intracellular. polyribonucleotide:phosphate cytidylyltransferase (EC 2.7.7.8), encoded by Dtox_3180. KEGG R00440.
- H(+) + diphosphate(3-) + UMP(2-) ⇌ UTP (3-) + H2O in the intracellular. Uridine triphosphate pyrophosphohydrolase (EC 3.1.3.31, 3.1.4.1, 3.6.1.19, 3.6.1.23, 3.6.1.8, 3.6.1.9), encoded by Dtox_3621. KEGG R00662.
- H(+) + UDP + ATP ⇌ UTP (3-) + ADP in the intracellular. ATP:UDP phosphotransferase (EC 2.7.4.6), encoded by Dtox_0230 or MetaCyc_GHUF_235_MONOMER. KEGG R00156.
- 2 H(+) + CTP(3-) + ADP + L-glutamate + phosphate ⇌ UTP (3-) + H2O + ATP + L-glutamine zwitterion in the intracellular. UTP:L-glutamine amido-ligase (ADP-forming) (EC 6.3.4.2), encoded by Dtox_0054 or MetaCyc_GHUF_57_MONOMER. KEGG R00573.
- H2O + 2 ATP + L-glutamine zwitterion + bicarbonate ⇌ 2 H(+) + carbamoyl phosphate(2-) + 2 ADP + L-glutamate + phosphate in the intracellular. hydrogen-carbonate:L-glutamine amido-ligase (ADP-forming, carbamate-phosphorylating) (EC 6.3.5.5), encoded by Dtox_1133 or Dtox_2352 or Dtox_2353 or MetaCyc_GHUF_2417_MONOMER or MetaCyc_GHUF_2418_MONOMER. KEGG R00575.
- H(+) + N-carbamoyl-L-aspartate(2-) + phosphate ⇌ carbamoyl phosphate(2-) + L-aspartate(1-) in the intracellular. carbamoyl-phosphate:L-aspartate carbamoyltransferase (EC 2.1.3.2), encoded by Dtox_2355 or MetaCyc_GHUF_2420_MONOMER. KEGG R01397.
- H(+) + H(+) + UDP + phosphate ⇌ UTP (3-) + H2O in the intracellular. UTP phosphohydrolase (EC 3.1.3.31, 3.1.3.8, 3.6.1.15, 3.6.1.28, 3.6.1.3, 3.6.1.39, 3.6.1.5, 3.6.1.6, 3.6.1.9, 3.6.3.44, 3.6.4.1, 3.6.4.12, 3.6.4.13, 3.6.4.2, 3.6.4.8, 3.6.4.9), encoded by MetaCyc_GHUF_3710_MONOMER. KEGG R00159.
- UDP + H2O ⇌ H(+) + UMP(2-) + phosphate in the intracellular. UDP phosphohydrolase (EC 3.1.3.31, 3.6.1.15, 3.6.1.22, 3.6.1.42, 3.6.1.5, 3.6.1.6, 3.6.1.9, 3.6.4.9), no gene assigned. KEGG R00155.
- orotate + succinate(2-) ⇌ (S)-dihydroorotate + fumarate(2-) in the intracellular. (S)-dihydroorotate:fumarate oxidoreductase (EC 1.3.98.1), encoded by Dtox_2350. KEGG R01867.
- H2O + (S)-dihydroorotate ⇌ H(+) + N-carbamoyl-L-aspartate(2-) in the intracellular. (S)-dihydroorotate amidohydrolase (EC 3.5.2.3), encoded by Dtox_2354 or MetaCyc_GHUF_2419_MONOMER. KEGG R01993.
- orotate + a quinol ⇌ a quinone + (S)-dihydroorotate in the intracellular. (S)-dihydroorotate:quinone oxidoreductase (EC 1.3.5.2), encoded by Dtox_2350. KEGG R01868.
- H(+) + NADH(2-) + orotate ⇌ (S)-dihydroorotate + NAD(+) in the intracellular. (S)-dihydroorotate:NAD+ oxidoreductase (EC 1.3.1.14, 1.3.3.2, 1.3.99.11), encoded by Dtox_2350 or MetaCyc_GHUF_2415_MONOMER. KEGG R01869.
- H(+) + CDP + ATP ⇌ CTP(3-) + ADP in the intracellular. ATP:CDP phosphotransferase (EC 2.7.4.3, 2.7.4.6), encoded by Dtox_0230 or MetaCyc_GHUF_235_MONOMER. KEGG R00570.
- H2O + CTP(3-) ⇌ H(+) + CDP + phosphate in the intracellular. CTP phosphohydrolase (EC 3.1.3.2, 3.1.3.8, 3.1.4.16, 3.1.4.37, 3.6.1.15, 3.6.1.28, 3.6.1.3, 3.6.1.5, 3.6.1.6, 3.6.1.9, 3.6.3.44, 3.6.4.1, 3.6.4.12, 3.6.4.13, 3.6.4.2, 3.6.4.8, 3.6.4.9), encoded by MetaCyc_GHUF_3710_MONOMER. KEGG R00569.
- CDP + ADP ⇌ ATP + CMP in the intracellular. ATP:CMP phosphotransferase (EC 2.7.4.14, 2.7.4.25, 2.7.4.3), encoded by Dtox_2100 or MetaCyc_GHUF_2163_MONOMER. KEGG R00512.
- H2O + CDP ⇌ H(+) + CMP + phosphate in the intracellular. CDP phosphohydrolase (EC 3.1.3.2, 3.1.3.31, 3.1.4.16, 3.1.4.37, 3.6.1.15, 3.6.1.5, 3.6.1.6, 3.6.1.9, 3.6.4.9), no gene assigned. KEGG R00514.

Genes: Dtox_3211, Dtox_2100, MetaCyc_GHUF_2163_MONOMER, MetaCyc_GHUF_3286_MONOMER, Dtox_1882, Dtox_3898, MetaCyc_GHUF_1942_MONOMER, MetaCyc_GHUF_3993_MONOMER, Dtox_1133, Dtox_2352, Dtox_2353, MetaCyc_GHUF_2417_MONOMER, MetaCyc_GHUF_2418_MONOMER, Dtox_2355, MetaCyc_GHUF_2420_MONOMER, Dtox_2354, MetaCyc_GHUF_2419_MONOMER, Dtox_2350, Dtox_2348, MetaCyc_GHUF_2413_MONOMER, Dtox_3180, Dtox_0278, Dtox_0279, Dtox_0314, Dtox_2317, Dtox_0230, MetaCyc_GHUF_235_MONOMER, Dtox_0054, MetaCyc_GHUF_57_MONOMER, Dtox_2356, Dtox_3527, MetaCyc_GHUF_2421_MONOMER, MetaCyc_GHUF_3603_MONOMER, Dtox_3162, MetaCyc_GHUF_3237_MONOMER, Dtox_1365, Dtox_3067, MetaCyc_GHUF_3142_MONOMER, Dtox_2054, Dtox_1216, Dtox_1340, MetaCyc_GHUF_1370_MONOMER, Dtox_1071, Dtox_1878, Dtox_3904, Dtox_0002, Dtox_0092, Dtox_0101, Dtox_0809, Dtox_2415, Dtox_3265, Dtox_4176, MetaCyc_GHUF_4400_MONOMER, Dtox_1879, Dtox_3176, Dtox_3903, Dtox_3621, MetaCyc_GHUF_3251_MONOMER, MetaCyc_GHUF_1939_MONOMER, MetaCyc_GHUF_3998_MONOMER, Dtox_0100, Dtox_0188, MetaCyc_GHUF_193_MONOMER, MetaCyc_GHUF_104_MONOMER, Dtox_2349, MetaCyc_GHUF_2414_MONOMER, MetaCyc_GHUF_2415_MONOMER, MetaCyc_GHUF_3710_MONOMER, MetaCyc_GHUF_2189_MONOMER, MetaCyc_GHUF_2117_MONOMER, MetaCyc_GHUF_1855_MONOMER